NP_bin_17_pep (JianfengLiu1/Biohydrogen_GEMs_iMeta): Transport, extracellular
Organism: an organism or community that the file does not name
25 reactions and 16 genes.
The model file names no subsystems; reactions are grouped by the subsystem or pathway that their identifiers have in BiGG, VMH, KEGG or MetaCyc, so a group may be only a fragment of its pathway.

1. Acetaldehyde reversible transport (ACALDt)
   Acetaldehyde [extracellular space] <-> Acetaldehyde [cytosol]
   Genes: none (spontaneous)
   MetaNetX MNXR95212

2. N-acetylneuraminate proton symport (ACNAMt2)
   N-Acetylneuraminate [extracellular space] + H+ [extracellular space] -> N-Acetylneuraminate [cytosol] + H+ [cytosol]
   Genes: NP_bin_17_GM001640
   Rhea 28987, 28988; MetaNetX MNXR95291

3. Alanine-Sodium symporter (ALAt4)
   L-Alanine [extracellular space] + Sodium [extracellular space] -> L-Alanine [cytosol] + Sodium [cytosol]
   Genes: NP_bin_17_GM001384
   Rhea 29283, 29284; MetaNetX MNXR95692

4. Benzoate transport (diffusion) (BZt)
   Benzoate [extracellular space] <-> Benzoate [cytosol]
   Genes: none (spontaneous)
   Rhea 32811, 32812; MetaNetX MNXR96370

5. CO2 transporter via diffusion (CO2t)
   CO2 [extracellular space] <-> CO2 [cytosol]
   Genes: none (spontaneous)
   MetaNetX MNXR96810

6. Deoxyribose transport via ABC system (DRIBabc)
   ATP [cytosol] + Deoxyribose [extracellular space] + H2O [cytosol] -> ADP [cytosol] + Deoxyribose [cytosol] + H+ [cytosol] + Phosphate [cytosol]
   Genes: NP_bin_17_GM000288 and NP_bin_17_GM000608
   MetaNetX MNXR97782

7. Iron  II  transport (FE2t)
   Fe2+ [extracellular space] -> Fe2+ [cytosol]
   Genes: NP_bin_17_GM000085 or NP_bin_17_GM000272 or NP_bin_17_GM000363 or NP_bin_17_GM000681 or NP_bin_17_GM001152
   Rhea 28486, 28487; MetaNetX MNXR99505

8. Glycine transport via sodium symport (GLYt4)
   Glycine [extracellular space] + Sodium [extracellular space] -> Glycine [cytosol] + Sodium [cytosol]
   Genes: NP_bin_17_GM001384
   MetaNetX MNXR100351

9. Guanine transport (GUAt)
   Guanine [extracellular space] <-> Guanine [cytosol]
   Genes: NP_bin_17_GM000278
   MetaNetX MNXR100465

10. H2O transport via diffusion (H2Ot)
   H2O [extracellular space] <-> H2O [cytosol]
   Genes: none (spontaneous)
   Rhea 29667, 29668; MetaNetX MNXR98641

11. Maltotetraose transport via ABC system (MALTTTRabc), EC 3.6.3
   ATP [cytosol] + H2O [cytosol] + Maltotetraose [extracellular space] -> ADP [cytosol] + H+ [cytosol] + Maltotetraose [cytosol] + Phosphate [cytosol]
   Genes: NP_bin_17_GM000338
   MetaNetX MNXR101360

12. Maltose transport in via proton symport (MALTt2)
   H+ [extracellular space] + Maltose [extracellular space] -> H+ [cytosol] + Maltose [cytosol]
   Genes: NP_bin_17_GM001640
   MetaNetX MNXR101365

13. D mannose transport in via proton symport (MANt2)
   H+ [extracellular space] + D-Mannose [extracellular space] -> H+ [cytosol] + D-Mannose [cytosol]
   Genes: NP_bin_17_GM001640
   MetaNetX MNXR101403

14. Nicotinamide acid uptake (NCAMUP)
   Nicotinamide [extracellular space] <-> Nicotinamide [cytosol]
   MetaNetX MNXR101918

15. Ammonia reversible transport (NH4t)
   Ammonium [extracellular space] <-> Ammonium [cytosol]
   Genes: NP_bin_17_GM000217
   Rhea 28747, 28748; MetaNetX MNXR101950

16. Octadecenoate  n C181  transport in via uniport (OCDCEAt)
   Octadecenoate (n-C18:1) [extracellular space] <-> Octadecenoate (n-C18:1) [cytosol]
   Rhea 33655, 33656; MetaNetX MNXR99110

17. Phenylacetaldehyde transport  extracellular (PACALDt)
   Phenylacetaldehyde [cytosol] <-> Phenylacetaldehyde [extracellular space]
   MetaNetX MNXR102312

18. Phosphate reversible transport via symport (PIt2r)
   H+ [extracellular space] + Phosphate [extracellular space] -> H+ [cytosol] + Phosphate [cytosol]
   Genes: NP_bin_17_GM000623
   Rhea 29939, 29940; MetaNetX MNXR102872

19. L proline reversible transport via proton symport (PROt2r)
   H+ [extracellular space] + L-Proline [extracellular space] -> H+ [cytosol] + L-Proline [cytosol]
   Genes: NP_bin_17_GM000661 or NP_bin_17_GM001203
   Rhea 28963, 28964; MetaNetX MNXR103211

20. Na+/Proline-L symporter (PROt4)
   Sodium [extracellular space] + L-Proline [extracellular space] -> Sodium [cytosol] + L-Proline [cytosol]
   Genes: NP_bin_17_GM000661
   Rhea 28967, 28968; MetaNetX MNXR103197

21. Putrescine/ornithine antiporter (PTRCORNt7)
   Ornithine [cytosol] + Putrescine [extracellular space] <-> Ornithine [extracellular space] + Putrescine [cytosol]
   Rhea 28827, 28828; MetaNetX MNXR103336

22. Spermidine transport in via proton antiport (SPMDt3i)
   H+ [extracellular space] + Spermidine [cytosol] -> H+ [cytosol] + Spermidine [extracellular space]
   Rhea 28735, 28736; MetaNetX MNXR104497

23. Succinate transport via proton symport (SUCCt2r)
   H+ [extracellular space] + Succinate [extracellular space] -> H+ [cytosol] + Succinate [cytosol]
   Genes: NP_bin_17_GM000170
   MetaNetX MNXR104622

24. Thymine reversible transport via facilated diffusion (THYMt)
   Thymine [extracellular space] <-> Thymine [cytosol]
   Genes: NP_bin_17_GM000278
   MetaNetX MNXR104853

25. Uracil transport via facilated diffusion (URAt)
   Uracil [extracellular space] <-> Uracil [cytosol]
   Genes: NP_bin_17_GM000278
   Rhea 27318, 27319; MetaNetX MNXR105147

Genes: NP_bin_17_GM001640, NP_bin_17_GM001384, NP_bin_17_GM000288, NP_bin_17_GM000608, NP_bin_17_GM000085, NP_bin_17_GM000272, NP_bin_17_GM000363, NP_bin_17_GM000681, NP_bin_17_GM001152, NP_bin_17_GM000278, NP_bin_17_GM000338, NP_bin_17_GM000217, NP_bin_17_GM000623, NP_bin_17_GM000661, NP_bin_17_GM001203, NP_bin_17_GM000170